SRR9206338.asm1 (Gibbons-Lab/2021_microbiome_course_data): Sulfur metabolism
Organism: an organism or community that the file does not name
3 reactions and 1 gene.
The model file names no subsystems; reactions are grouped by the subsystem or pathway that their identifiers have in BiGG, VMH, KEGG or MetaCyc, so a group may be only a fragment of its pathway.

1. Adenosine 5'-phosphosulfate reductase;, EC 1.8.4.10
   Adenosine 5'-phosphosulfate + Reduced thioredoxin => AMP + 2 H+ + Sulfite + Oxidized thioredoxin  (cytosol)
   Genes: k141_76_36

2. FMNH2 dependent monooxygenase  pentanesulfonate
   Reduced FMN + O2 + Pentanesulfonate => FMN C17H19N4O9P + H2O + H+ + Pentanal + Sulfite  (cytosol)

3. Metanesulfonate reductase  NADPH2, EC 1.8.2.2
   Methanethiol + 3 H2O + 3 NADP+ <=> 4 H+ + Methanesulfonate + 3 NADPH  (cytosol)